1196190.3 (emmamglass/PATHGENN): Drug metabolism - cytochrome P450
Organism: Listeria monocytogenes serotype 1/2a str. 10-1047
4 reactions and 3 genes.
The model file names no subsystems; reactions are grouped by the subsystem or pathway that their identifiers have in BiGG, VMH, KEGG or MetaCyc, so a group may be only a fragment of its pathway.
Gene identifiers with a prefix, such as sar:SAR0971, appear to be sequence matches in KEGG and can belong to other species.

reaction | equation | compartment | EC | gene rule | PMID
4-Glutathionyl Cyclophosphamide Hydrolase | Aldophosphamide + GSH ⇌ 4-Glutathionyl cyclophosphamide + H2O | cytosol | 2.5.1.18 | sar:SAR0971 | -
2-phenyl-1,3-propanediol monocarbamate:NAD+ oxidoreductase | 2-Phenyl-1,3-propanediol monocarbamate + NAD ⇌ 3-Carbamoyl-2-phenylpropionaldehyde + NADH + H+ | cytosol | 1.1.1.1 | reh:H16_B1699 or btw:BF38_4662 | -
4-hydroxy-5-phenyltetrahydro-1,3-oxazin-2-one:NAD+ oxidoreductase | 4-Hydroxy-5-phenyltetrahydro-1,3-oxazin-2-one + NAD → 5-Phenyl-1,3-oxazinane-2,4-dione + NADH + H+ | cytosol | 1.1.1.1 | reh:H16_B1699 or btw:BF38_4662 | -
alcophosphamide:NAD+ oxidoreductase | NADH + H+ + Aldophosphamide ⇌ Alcophosphamide + NAD | cytosol | 1.1.1.1 | reh:H16_B1699 or btw:BF38_4662 | -

Genes: sar:SAR0971, reh:H16_B1699, btw:BF38_4662